iAalg (maureencarey/paradigm): Glycoprotein Metabolism
Organism: an organism or community that the file does not name
3 reactions.
The model file names no subsystems; reactions are grouped by the subsystem or pathway that their identifiers have in BiGG, VMH, KEGG or MetaCyc, so a group may be only a fragment of its pathway.

1. Dolichyl phosphate mannose  protein mannosyltransferase  endoplasmic reticular (DOLPMMerc)
   Dolichyl phosphate D mannose -> Dolichol phosphate C15H27O4P + H+ + Mannan  (cytoplasm)
   MetaNetX MNXR97727

2. Glycolipid 1 2 alpha D mannosyltransferase  Golgi apparatus (G12MT1gc), EC 2.4.1.131
   GDP-D-mannose + alpha D mannosyl 2 beta D mannosyl diacetylchitobiosyldiphosphodolichol -> GDP + H+ + alpha D mannosyl 3 beta D mannosyl diacetylchitodiphosphodolichol  (cytoplasm)
   MetaNetX MNXR99770

3. Glycolipid 1 2 alpha D mannosyltransferase  Golgi apparatus (G12MT2gc), EC 2.4.1.131
   GDP-D-mannose + alpha D mannosyl 3 beta D mannosyl diacetylchitodiphosphodolichol -> GDP + H+ + alpha D Mannosyl 4 beta D mannosyl diacetylchitobiosyldiphosphodolichol  (cytoplasm)
   MetaNetX MNXR99774